Metabolic pathways - Dipodomys ordii (Ord's kangaroo rat) (part 1 of 14)
KEGG pathway dord01100
Organism: Dipodomys ordii (Ord's kangaroo rat) (Eukaryotes > Animals > Mammals > Rodents)
Derived from the reference map by orthology, which does not show that the pathway is active here.
Class: Pathway map

Fatty acid biosynthesis, elongation (module M00083, complete in this genome)
1) Acetyl-[acyl-carrier protein] + Malonyl-[acyl-carrier protein] <=> Acetoacetyl-[acp]. Acetyl-[acyl-carrier protein] + Malonyl-[acyl-carrier protein] <=> Acetoacetyl-[acp] + CO2 + Acyl-carrier protein (R04355, EC 2.3.1.179, 2.3.1.85). Catalysed by fatty acid synthase, animal type: Fasn (105998431); 3-oxoacyl-[acyl-carrier-protein] synthase II: Oxsm (105981416).
2) Acetoacetyl-[acp] <=> (3R)-3-Hydroxybutanoyl-[acyl-carrier protein]. (3R)-3-Hydroxybutanoyl-[acyl-carrier protein] + NADP+ <=> Acetoacetyl-[acp] + NADPH + H+ (R04533, EC 2.3.1.85, 1.1.1.-). Catalysed by fatty acid synthase, animal type: Fasn; carbonyl reductase 4 / 3-oxoacyl-[acyl-carrier protein] reductase beta subunit: Cbr4 (105991856).
3) (3R)-3-Hydroxybutanoyl-[acyl-carrier protein] <=> But-2-enoyl-[acyl-carrier protein]. (3R)-3-Hydroxybutanoyl-[acyl-carrier protein] <=> But-2-enoyl-[acyl-carrier protein] + H2O (R04428, EC 2.3.1.85). Catalysed by fatty acid synthase, animal type: Fasn.
4) But-2-enoyl-[acyl-carrier protein] <=> Butyryl-[acp]. Butyryl-[acp] + NADP+ <=> But-2-enoyl-[acyl-carrier protein] + NADPH + H+ (R04430, EC 2.3.1.85, 1.3.1.-). Catalysed by fatty acid synthase, animal type: Fasn; mitochondrial enoyl-[acyl-carrier protein] reductase / trans-2-enoyl-CoA reductase: Mecr (105998351).
5) Butyryl-[acp] + Malonyl-[acyl-carrier protein] <=> 3-Oxohexanoyl-[acp]. Butyryl-[acp] + Malonyl-[acyl-carrier protein] <=> 3-Oxohexanoyl-[acp] + CO2 + Acyl-carrier protein (R04952, EC 2.3.1.179, 2.3.1.85). Catalysed by fatty acid synthase, animal type: Fasn; 3-oxoacyl-[acyl-carrier-protein] synthase II: Oxsm.
6) 3-Oxohexanoyl-[acp] <=> (3R)-3-Hydroxyhexanoyl-[acyl-carrier protein]. (3R)-3-Hydroxyhexanoyl-[acyl-carrier protein] + NADP+ <=> 3-Oxohexanoyl-[acp] + NADPH + H+ (R04953, EC 2.3.1.85, 1.1.1.-). Catalysed by fatty acid synthase, animal type: Fasn; carbonyl reductase 4 / 3-oxoacyl-[acyl-carrier protein] reductase beta subunit: Cbr4.
7) (3R)-3-Hydroxyhexanoyl-[acyl-carrier protein] <=> trans-Hex-2-enoyl-[acp]. (3R)-3-Hydroxyhexanoyl-[acyl-carrier protein] <=> trans-Hex-2-enoyl-[acp] + H2O (R04954, EC 2.3.1.85). Catalysed by fatty acid synthase, animal type: Fasn.
8) trans-Hex-2-enoyl-[acp] <=> Hexanoyl-[acp]. Hexanoyl-[acp] + NADP+ <=> trans-Hex-2-enoyl-[acp] + NADPH + H+ (R04956, EC 2.3.1.85, 1.3.1.-). Catalysed by fatty acid synthase, animal type: Fasn; mitochondrial enoyl-[acyl-carrier protein] reductase / trans-2-enoyl-CoA reductase: Mecr.
9) Hexanoyl-[acp] + Malonyl-[acyl-carrier protein] <=> 3-Oxooctanoyl-[acp]. Hexanoyl-[acp] + Malonyl-[acyl-carrier protein] <=> 3-Oxooctanoyl-[acp] + CO2 + Acyl-carrier protein (R04957, EC 2.3.1.179, 2.3.1.85). Catalysed by fatty acid synthase, animal type: Fasn; 3-oxoacyl-[acyl-carrier-protein] synthase II: Oxsm.
10) 3-Oxooctanoyl-[acp] <=> (3R)-3-Hydroxyoctanoyl-[acyl-carrier protein]. (3R)-3-Hydroxyoctanoyl-[acyl-carrier protein] + NADP+ <=> 3-Oxooctanoyl-[acp] + NADPH + H+ (R04536, EC 2.3.1.85, 1.1.1.-). Catalysed by fatty acid synthase, animal type: Fasn; carbonyl reductase 4 / 3-oxoacyl-[acyl-carrier protein] reductase beta subunit: Cbr4.
11) (3R)-3-Hydroxyoctanoyl-[acyl-carrier protein] <=> trans-Oct-2-enoyl-[acp]. (3R)-3-Hydroxyoctanoyl-[acyl-carrier protein] <=> trans-Oct-2-enoyl-[acp] + H2O (R04537, EC 2.3.1.85). Catalysed by fatty acid synthase, animal type: Fasn.
12) trans-Oct-2-enoyl-[acp] <=> Octanoyl-[acp]. Octanoyl-[acp] + NADP+ <=> trans-Oct-2-enoyl-[acp] + NADPH + H+ (R04959, EC 2.3.1.85, 1.3.1.-). Catalysed by fatty acid synthase, animal type: Fasn; mitochondrial enoyl-[acyl-carrier protein] reductase / trans-2-enoyl-CoA reductase: Mecr.
13) Octanoyl-[acp] + Malonyl-[acyl-carrier protein] <=> 3-Oxodecanoyl-[acp]. Octanoyl-[acp] + Malonyl-[acyl-carrier protein] <=> 3-Oxodecanoyl-[acp] + CO2 + Acyl-carrier protein (R04960, EC 2.3.1.179, 2.3.1.85). Catalysed by fatty acid synthase, animal type: Fasn; 3-oxoacyl-[acyl-carrier-protein] synthase II: Oxsm.
14) 3-Oxodecanoyl-[acp] <=> (3R)-3-Hydroxydecanoyl-[acyl-carrier protein]. (3R)-3-Hydroxydecanoyl-[acyl-carrier protein] + NADP+ <=> 3-Oxodecanoyl-[acp] + NADPH (R04534, EC 2.3.1.85, 1.1.1.-). Catalysed by fatty acid synthase, animal type: Fasn; carbonyl reductase 4 / 3-oxoacyl-[acyl-carrier protein] reductase beta subunit: Cbr4.
15) (3R)-3-Hydroxydecanoyl-[acyl-carrier protein] <=> trans-Dec-2-enoyl-[acp]. (3R)-3-Hydroxydecanoyl-[acyl-carrier protein] <=> trans-Dec-2-enoyl-[acp] + H2O (R04535, EC 2.3.1.85). Catalysed by fatty acid synthase, animal type: Fasn.
16) trans-Dec-2-enoyl-[acp] <=> Decanoyl-[acp]. Decanoyl-[acp] + NADP+ <=> trans-Dec-2-enoyl-[acp] + NADPH + H+ (R04962, EC 2.3.1.85, 1.3.1.-). Catalysed by fatty acid synthase, animal type: Fasn; mitochondrial enoyl-[acyl-carrier protein] reductase / trans-2-enoyl-CoA reductase: Mecr.
17) Decanoyl-[acp] + Malonyl-[acyl-carrier protein] <=> 3-Oxododecanoyl-[acp]. Decanoyl-[acp] + Malonyl-[acyl-carrier protein] <=> 3-Oxododecanoyl-[acp] + CO2 + Acyl-carrier protein (R04963, EC 2.3.1.179, 2.3.1.85). Catalysed by fatty acid synthase, animal type: Fasn; 3-oxoacyl-[acyl-carrier-protein] synthase II: Oxsm.
18) 3-Oxododecanoyl-[acp] <=> (3R)-3-Hydroxydodecanoyl-[acyl-carrier protein]. (3R)-3-Hydroxydodecanoyl-[acyl-carrier protein] + NADP+ <=> 3-Oxododecanoyl-[acp] + NADPH + H+ (R04964, EC 2.3.1.85, 1.1.1.-). Catalysed by fatty acid synthase, animal type: Fasn; carbonyl reductase 4 / 3-oxoacyl-[acyl-carrier protein] reductase beta subunit: Cbr4.
19) (3R)-3-Hydroxydodecanoyl-[acyl-carrier protein] <=> trans-Dodec-2-enoyl-[acp]. (3R)-3-Hydroxydodecanoyl-[acyl-carrier protein] <=> trans-Dodec-2-enoyl-[acp] + H2O (R04965, EC 2.3.1.85). Catalysed by fatty acid synthase, animal type: Fasn.
20) trans-Dodec-2-enoyl-[acp] <=> Dodecanoyl-[acyl-carrier protein]. Dodecanoyl-[acyl-carrier protein] + NADP+ <=> trans-Dodec-2-enoyl-[acp] + NADPH + H+ (R04725, EC 2.3.1.85, 1.3.1.-). Catalysed by fatty acid synthase, animal type: Fasn; mitochondrial enoyl-[acyl-carrier protein] reductase / trans-2-enoyl-CoA reductase: Mecr.
21) Dodecanoyl-[acyl-carrier protein] + Malonyl-[acyl-carrier protein] <=> 3-Oxotetradecanoyl-[acp]. Dodecanoyl-[acyl-carrier protein] + Malonyl-[acyl-carrier protein] <=> 3-Oxotetradecanoyl-[acp] + CO2 + Acyl-carrier protein (R04726, EC 2.3.1.179, 2.3.1.85). Catalysed by fatty acid synthase, animal type: Fasn; 3-oxoacyl-[acyl-carrier-protein] synthase II: Oxsm.
22) 3-Oxotetradecanoyl-[acp] <=> (3R)-3-Hydroxytetradecanoyl-[acyl-carrier protein]. (3R)-3-Hydroxytetradecanoyl-[acyl-carrier protein] + NADP+ <=> 3-Oxotetradecanoyl-[acp] + NADPH + H+ (R04566, EC 2.3.1.85, 1.1.1.-). Catalysed by fatty acid synthase, animal type: Fasn; carbonyl reductase 4 / 3-oxoacyl-[acyl-carrier protein] reductase beta subunit: Cbr4.
23) (3R)-3-Hydroxytetradecanoyl-[acyl-carrier protein] <=> trans-Tetradec-2-enoyl-[acp]. (3R)-3-Hydroxytetradecanoyl-[acyl-carrier protein] <=> trans-Tetradec-2-enoyl-[acp] + H2O (R04568, EC 2.3.1.85). Catalysed by fatty acid synthase, animal type: Fasn.
24) trans-Tetradec-2-enoyl-[acp] <=> Tetradecanoyl-[acp]. Tetradecanoyl-[acp] + NADP+ <=> trans-Tetradec-2-enoyl-[acp] + NADPH + H+ (R04967, EC 2.3.1.85, 1.3.1.-). Catalysed by fatty acid synthase, animal type: Fasn; mitochondrial enoyl-[acyl-carrier protein] reductase / trans-2-enoyl-CoA reductase: Mecr.
25) Tetradecanoyl-[acp] + Malonyl-[acyl-carrier protein] <=> 3-Oxohexadecanoyl-[acp]. Tetradecanoyl-[acp] + Malonyl-[acyl-carrier protein] <=> 3-Oxohexadecanoyl-[acp] + CO2 + Acyl-carrier protein (R04968, EC 2.3.1.179, 2.3.1.85). Catalysed by fatty acid synthase, animal type: Fasn; 3-oxoacyl-[acyl-carrier-protein] synthase II: Oxsm.
26) 3-Oxohexadecanoyl-[acp] <=> (3R)-3-Hydroxypalmitoyl-[acyl-carrier protein]. (3R)-3-Hydroxypalmitoyl-[acyl-carrier protein] + NADP+ <=> 3-Oxohexadecanoyl-[acp] + NADPH + H+ (R04543, EC 2.3.1.85, 1.1.1.-). Catalysed by fatty acid synthase, animal type: Fasn; carbonyl reductase 4 / 3-oxoacyl-[acyl-carrier protein] reductase beta subunit: Cbr4.
27) (3R)-3-Hydroxypalmitoyl-[acyl-carrier protein] <=> trans-Hexadec-2-enoyl-[acp]. (3R)-3-Hydroxypalmitoyl-[acyl-carrier protein] <=> trans-Hexadec-2-enoyl-[acp] + H2O (R04544, EC 2.3.1.85). Catalysed by fatty acid synthase, animal type: Fasn.
28) trans-Hexadec-2-enoyl-[acp] <=> Hexadecanoyl-[acp]. Hexadecanoyl-[acp] + NADP+ <=> trans-Hexadec-2-enoyl-[acp] + NADPH + H+ (R04970, EC 2.3.1.85, 1.3.1.-). Catalysed by fatty acid synthase, animal type: Fasn; mitochondrial enoyl-[acyl-carrier protein] reductase / trans-2-enoyl-CoA reductase: Mecr.

beta-Oxidation (module M00087, complete in this genome)
1) Palmitoyl-CoA <=> trans-Hexadec-2-enoyl-CoA. Palmitoyl-CoA + FAD <=> trans-Hexadec-2-enoyl-CoA + FADH2 (R01279, EC 1.3.3.6, 1.3.8.7, 1.3.8.8, 1.3.8.9). Catalysed by acyl-CoA oxidase: Acox3 (105991333), Acox1 (106003100); acyl-CoA dehydrogenase: Acadm (106000604); long-chain-acyl-CoA dehydrogenase: Acadl (105986229); very long chain acyl-CoA dehydrogenase: Acadvl (105983460).
2) trans-Hexadec-2-enoyl-CoA <=> (S)-3-Hydroxyhexadecanoyl-CoA. (S)-3-Hydroxyhexadecanoyl-CoA <=> trans-Hexadec-2-enoyl-CoA + H2O (R04738, EC 4.2.1.17). Catalysed by enoyl-CoA hydratase: Echs1 (105993641); enoyl-CoA hydratase / 3-hydroxyacyl-CoA dehydrogenase / 3,2-trans-enoyl-CoA isomerase: 105999704, 105999705; enoyl-CoA hydratase / long-chain 3-hydroxyacyl-CoA dehydrogenase: Hadha (105983591).
3) (S)-3-Hydroxyhexadecanoyl-CoA <=> 3-Oxopalmitoyl-CoA. (S)-3-Hydroxyhexadecanoyl-CoA + NAD+ <=> 3-Oxopalmitoyl-CoA + NADH + H+ (R04737, EC 1.1.1.211, 1.1.1.35). Catalysed by 3-hydroxyacyl-CoA dehydrogenase: Hadh (105991218); enoyl-CoA hydratase / 3-hydroxyacyl-CoA dehydrogenase / 3,2-trans-enoyl-CoA isomerase: 105999704, 105999705; enoyl-CoA hydratase / long-chain 3-hydroxyacyl-CoA dehydrogenase: Hadha.
4) 3-Oxopalmitoyl-CoA <=> Tetradecanoyl-CoA + Acetyl-CoA. Tetradecanoyl-CoA + Acetyl-CoA <=> CoA + 3-Oxopalmitoyl-CoA (R03991, EC 2.3.1.16). Catalysed by acetyl-CoA acyltransferase 2: Acaa2 (105987579); acetyl-CoA acyltransferase: Hadhb (105983590); acetyl-CoA acyltransferase 1: 106002161.
5) Tetradecanoyl-CoA <=> trans-Tetradec-2-enoyl-CoA. Tetradecanoyl-CoA + FAD <=> trans-Tetradec-2-enoyl-CoA + FADH2 (R03990, EC 1.3.3.6, 1.3.8.7, 1.3.8.8, 1.3.8.9). Catalysed by acyl-CoA oxidase: Acox3, Acox1; acyl-CoA dehydrogenase: Acadm; long-chain-acyl-CoA dehydrogenase: Acadl; very long chain acyl-CoA dehydrogenase: Acadvl.
6) trans-Tetradec-2-enoyl-CoA <=> (S)-3-Hydroxytetradecanoyl-CoA. (S)-3-Hydroxytetradecanoyl-CoA <=> trans-Tetradec-2-enoyl-CoA + H2O (R04740, EC 4.2.1.17). Catalysed by enoyl-CoA hydratase: Echs1; enoyl-CoA hydratase / 3-hydroxyacyl-CoA dehydrogenase / 3,2-trans-enoyl-CoA isomerase: 105999704, 105999705; enoyl-CoA hydratase / long-chain 3-hydroxyacyl-CoA dehydrogenase: Hadha.
7) (S)-3-Hydroxytetradecanoyl-CoA <=> 3-Oxotetradecanoyl-CoA. (S)-3-Hydroxytetradecanoyl-CoA + NAD+ <=> 3-Oxotetradecanoyl-CoA + NADH (R04739, EC 1.1.1.211, 1.1.1.35). Catalysed by 3-hydroxyacyl-CoA dehydrogenase: Hadh; enoyl-CoA hydratase / 3-hydroxyacyl-CoA dehydrogenase / 3,2-trans-enoyl-CoA isomerase: 105999704, 105999705; enoyl-CoA hydratase / long-chain 3-hydroxyacyl-CoA dehydrogenase: Hadha.
8) 3-Oxotetradecanoyl-CoA <=> Lauroyl-CoA + Acetyl-CoA. Lauroyl-CoA + Acetyl-CoA <=> CoA + 3-Oxotetradecanoyl-CoA (R03858, EC 2.3.1.16). Catalysed by acetyl-CoA acyltransferase 2: Acaa2; acetyl-CoA acyltransferase: Hadhb; acetyl-CoA acyltransferase 1: 106002161.
9) Lauroyl-CoA <=> 2-trans-Dodecenoyl-CoA. Lauroyl-CoA + FAD <=> 2-trans-Dodecenoyl-CoA + FADH2 (R03857, EC 1.3.3.6, 1.3.8.7, 1.3.8.8). Catalysed by acyl-CoA oxidase: Acox3, Acox1; acyl-CoA dehydrogenase: Acadm; long-chain-acyl-CoA dehydrogenase: Acadl.
10) 2-trans-Dodecenoyl-CoA <=> (S)-3-Hydroxydodecanoyl-CoA. (S)-3-Hydroxydodecanoyl-CoA <=> 2-trans-Dodecenoyl-CoA + H2O (R04170, EC 4.2.1.17). Catalysed by enoyl-CoA hydratase: Echs1; enoyl-CoA hydratase / 3-hydroxyacyl-CoA dehydrogenase / 3,2-trans-enoyl-CoA isomerase: 105999704, 105999705; enoyl-CoA hydratase / long-chain 3-hydroxyacyl-CoA dehydrogenase: Hadha.
11) (S)-3-Hydroxydodecanoyl-CoA <=> 3-Oxododecanoyl-CoA. (S)-3-Hydroxydodecanoyl-CoA + NAD+ <=> 3-Oxododecanoyl-CoA + NADH + H+ (R04741, EC 1.1.1.211, 1.1.1.35). Catalysed by 3-hydroxyacyl-CoA dehydrogenase: Hadh; enoyl-CoA hydratase / 3-hydroxyacyl-CoA dehydrogenase / 3,2-trans-enoyl-CoA isomerase: 105999704, 105999705; enoyl-CoA hydratase / long-chain 3-hydroxyacyl-CoA dehydrogenase: Hadha.
12) 3-Oxododecanoyl-CoA <=> Decanoyl-CoA + Acetyl-CoA. Decanoyl-CoA + Acetyl-CoA <=> CoA + 3-Oxododecanoyl-CoA (R04742, EC 2.3.1.16). Catalysed by acetyl-CoA acyltransferase 2: Acaa2; acetyl-CoA acyltransferase: Hadhb; acetyl-CoA acyltransferase 1: 106002161.
13) Decanoyl-CoA <=> trans-Dec-2-enoyl-CoA. Decanoyl-CoA + FAD <=> trans-Dec-2-enoyl-CoA + FADH2 (R04754, EC 1.3.3.6, 1.3.8.7, 1.3.8.8). Catalysed by acyl-CoA oxidase: Acox3, Acox1; acyl-CoA dehydrogenase: Acadm; long-chain-acyl-CoA dehydrogenase: Acadl.
14) trans-Dec-2-enoyl-CoA <=> (S)-Hydroxydecanoyl-CoA. (S)-Hydroxydecanoyl-CoA <=> trans-Dec-2-enoyl-CoA + H2O (R04744, EC 4.2.1.17). Catalysed by enoyl-CoA hydratase: Echs1; enoyl-CoA hydratase / 3-hydroxyacyl-CoA dehydrogenase / 3,2-trans-enoyl-CoA isomerase: 105999704, 105999705; enoyl-CoA hydratase / long-chain 3-hydroxyacyl-CoA dehydrogenase: Hadha.
15) (S)-Hydroxydecanoyl-CoA <=> 3-Oxodecanoyl-CoA. (S)-Hydroxydecanoyl-CoA + NAD+ <=> 3-Oxodecanoyl-CoA + NADH + H+ (R04743, EC 1.1.1.211, 1.1.1.35). Catalysed by 3-hydroxyacyl-CoA dehydrogenase: Hadh; enoyl-CoA hydratase / 3-hydroxyacyl-CoA dehydrogenase / 3,2-trans-enoyl-CoA isomerase: 105999704, 105999705; enoyl-CoA hydratase / long-chain 3-hydroxyacyl-CoA dehydrogenase: Hadha.
16) 3-Oxodecanoyl-CoA <=> Octanoyl-CoA + Acetyl-CoA. Octanoyl-CoA + Acetyl-CoA <=> CoA + 3-Oxodecanoyl-CoA (R03778, EC 2.3.1.16). Catalysed by acetyl-CoA acyltransferase 2: Acaa2; acetyl-CoA acyltransferase: Hadhb; acetyl-CoA acyltransferase 1: 106002161.
17) Octanoyl-CoA <=> trans-Oct-2-enoyl-CoA. Octanoyl-CoA + FAD <=> trans-Oct-2-enoyl-CoA + FADH2 (R03777, EC 1.3.3.6, 1.3.8.7, 1.3.8.8). Catalysed by acyl-CoA oxidase: Acox3, Acox1; acyl-CoA dehydrogenase: Acadm; long-chain-acyl-CoA dehydrogenase: Acadl.
18) trans-Oct-2-enoyl-CoA <=> (S)-3-Hydroxyoctanoyl-CoA. (S)-3-Hydroxyoctanoyl-CoA <=> trans-Oct-2-enoyl-CoA + H2O (R04746, EC 4.2.1.17). Catalysed by enoyl-CoA hydratase: Echs1; enoyl-CoA hydratase / 3-hydroxyacyl-CoA dehydrogenase / 3,2-trans-enoyl-CoA isomerase: 105999704, 105999705; enoyl-CoA hydratase / long-chain 3-hydroxyacyl-CoA dehydrogenase: Hadha.
19) (S)-3-Hydroxyoctanoyl-CoA <=> 3-Oxooctanoyl-CoA. (S)-3-Hydroxyoctanoyl-CoA + NAD+ <=> 3-Oxooctanoyl-CoA + NADH + H+ (R04745, EC 1.1.1.211, 1.1.1.35). Catalysed by 3-hydroxyacyl-CoA dehydrogenase: Hadh; enoyl-CoA hydratase / 3-hydroxyacyl-CoA dehydrogenase / 3,2-trans-enoyl-CoA isomerase: 105999704, 105999705; enoyl-CoA hydratase / long-chain 3-hydroxyacyl-CoA dehydrogenase: Hadha.
20) 3-Oxooctanoyl-CoA <=> Hexanoyl-CoA + Acetyl-CoA. Hexanoyl-CoA + Acetyl-CoA <=> CoA + 3-Oxooctanoyl-CoA (R04747, EC 2.3.1.16). Catalysed by acetyl-CoA acyltransferase 2: Acaa2; acetyl-CoA acyltransferase: Hadhb; acetyl-CoA acyltransferase 1: 106002161.
21) Hexanoyl-CoA <=> trans-Hex-2-enoyl-CoA. Hexanoyl-CoA + FAD <=> trans-Hex-2-enoyl-CoA + FADH2 (R04751, EC 1.3.3.6, 1.3.8.1, 1.3.8.5, 1.3.8.7, 1.3.8.8). Catalysed by acyl-CoA oxidase: Acox3, Acox1; butyryl-CoA dehydrogenase: Acads (105984351); acyl-CoA dehydrogenase: Acadm; long-chain-acyl-CoA dehydrogenase: Acadl; short-chain 2-methylacyl-CoA dehydrogenase: Acadsb (105989765).
22) trans-Hex-2-enoyl-CoA <=> (S)-Hydroxyhexanoyl-CoA. (S)-Hydroxyhexanoyl-CoA <=> trans-Hex-2-enoyl-CoA + H2O (R04749, EC 4.2.1.17). Catalysed by enoyl-CoA hydratase: Echs1; enoyl-CoA hydratase / 3-hydroxyacyl-CoA dehydrogenase / 3,2-trans-enoyl-CoA isomerase: 105999704, 105999705; enoyl-CoA hydratase / long-chain 3-hydroxyacyl-CoA dehydrogenase: Hadha.
23) (S)-Hydroxyhexanoyl-CoA <=> 3-Oxohexanoyl-CoA. (S)-Hydroxyhexanoyl-CoA + NAD+ <=> 3-Oxohexanoyl-CoA + NADH + H+ (R04748, EC 1.1.1.211, 1.1.1.35). Catalysed by 3-hydroxyacyl-CoA dehydrogenase: Hadh; enoyl-CoA hydratase / 3-hydroxyacyl-CoA dehydrogenase / 3,2-trans-enoyl-CoA isomerase: 105999704, 105999705; enoyl-CoA hydratase / long-chain 3-hydroxyacyl-CoA dehydrogenase: Hadha.
24) 3-Oxohexanoyl-CoA <=> Butanoyl-CoA + Acetyl-CoA. Acetyl-CoA + Butanoyl-CoA <=> CoA + 3-Oxohexanoyl-CoA (R01177, EC 2.3.1.16, 2.3.1.9). Catalysed by acetyl-CoA C-acetyltransferase: Acat1 (105980866), Acat2 (105991803), 105991805; acetyl-CoA acyltransferase 2: Acaa2; acetyl-CoA acyltransferase: Hadhb; acetyl-CoA acyltransferase 1: 106002161.
25) Butanoyl-CoA <=> Crotonoyl-CoA. Butanoyl-CoA + FAD <=> FADH2 + Crotonoyl-CoA (R01175, EC 1.3.3.6, 1.3.8.1, 1.3.8.7). Catalysed by acyl-CoA oxidase: Acox3, Acox1; butyryl-CoA dehydrogenase: Acads; acyl-CoA dehydrogenase: Acadm; short-chain 2-methylacyl-CoA dehydrogenase: Acadsb.
26) Crotonoyl-CoA <=> (S)-3-Hydroxybutanoyl-CoA. (S)-3-Hydroxybutanoyl-CoA <=> Crotonoyl-CoA + H2O (R03026, EC 4.2.1.17). Catalysed by enoyl-CoA hydratase: Echs1; enoyl-CoA hydratase / 3-hydroxyacyl-CoA dehydrogenase / 3,2-trans-enoyl-CoA isomerase: 105999704, 105999705; enoyl-CoA hydratase / long-chain 3-hydroxyacyl-CoA dehydrogenase: Hadha.
27) (S)-3-Hydroxybutanoyl-CoA <=> Acetoacetyl-CoA. (S)-3-Hydroxybutanoyl-CoA + NAD+ <=> Acetoacetyl-CoA + NADH + H+ (R01975, EC 1.1.1.35). Catalysed by 3-hydroxyacyl-CoA dehydrogenase: Hadh; enoyl-CoA hydratase / 3-hydroxyacyl-CoA dehydrogenase / 3,2-trans-enoyl-CoA isomerase: 105999704, 105999705.
28) Acetoacetyl-CoA <=> Acetyl-CoA. 2 Acetyl-CoA <=> CoA + Acetoacetyl-CoA (R00238, EC 2.3.1.16, 2.3.1.9). Catalysed by acetyl-CoA C-acetyltransferase: Acat1, Acat2, 105991805; acetyl-CoA acyltransferase 2: Acaa2; acetyl-CoA acyltransferase: Hadhb; acetyl-CoA acyltransferase 1: 106002161.

Fatty acid elongation in mitochondria (module M00085, complete in this genome)
1) Acyl-CoA + Acetyl-CoA => 3-Oxoacyl-CoA. Acyl-CoA + Acetyl-CoA <=> CoA + 3-Oxoacyl-CoA (R00391, EC 2.3.1.16). Catalysed by acetyl-CoA acyltransferase 2: Acaa2; acetyl-CoA acyltransferase: Hadhb.
2) 3-Oxoacyl-CoA => (3S)-3-Hydroxyacyl-CoA. (3S)-3-Hydroxyacyl-CoA + NAD+ <=> 3-Oxoacyl-CoA + NADH + H+ (R01778, EC 1.1.1.211, 1.1.1.35). Catalysed by 3-hydroxyacyl-CoA dehydrogenase: Hadh; enoyl-CoA hydratase / long-chain 3-hydroxyacyl-CoA dehydrogenase: Hadha.
3) (3S)-3-Hydroxyacyl-CoA => trans-2,3-Dehydroacyl-CoA. (3S)-3-Hydroxyacyl-CoA <=> trans-2,3-Dehydroacyl-CoA + H2O (R02685, EC 4.2.1.17). Catalysed by enoyl-CoA hydratase: Echs1; enoyl-CoA hydratase / long-chain 3-hydroxyacyl-CoA dehydrogenase: Hadha.
4) trans-2,3-Dehydroacyl-CoA => Acyl-CoA. Acyl-CoA + NADP+ <=> trans-2,3-Dehydroacyl-CoA + NADPH + H+ (R07162, EC 1.3.1.38). Catalysed by mitochondrial enoyl-[acyl-carrier protein] reductase / trans-2-enoyl-CoA reductase: Mecr.
5) From the substrate of step 1: Butanoyl-CoA + Acetyl-CoA <=> 3-Oxohexanoyl-CoA. Reaction R01177 (Acat1, Acat2, 105991805, Acaa2, Hadhb, 106002161), as in step 24 of module M00087.
6) 3-Oxohexanoyl-CoA <=> (S)-Hydroxyhexanoyl-CoA. Reaction R04748 (Hadh, 105999704, 105999705, Hadha), as in step 23 of module M00087.
7) (S)-Hydroxyhexanoyl-CoA <=> trans-Hex-2-enoyl-CoA. Reaction R04749 (Echs1, 105999704, 105999705, Hadha), as in step 22 of module M00087.
8) trans-Hex-2-enoyl-CoA <=> Hexanoyl-CoA. trans-Hex-2-enoyl-CoA + NADPH + H+ <=> Hexanoyl-CoA + NADP+ (R06985, EC 1.3.1.38). Catalysed by mitochondrial enoyl-[acyl-carrier protein] reductase / trans-2-enoyl-CoA reductase: Mecr.
9) Hexanoyl-CoA + Acetyl-CoA <=> 3-Oxooctanoyl-CoA. Reaction R04747 (Acaa2, Hadhb, 106002161), as in step 20 of module M00087.
10) 3-Oxooctanoyl-CoA <=> (S)-3-Hydroxyoctanoyl-CoA. Reaction R04745 (Hadh, 105999704, 105999705, Hadha), as in step 19 of module M00087.
11) (S)-3-Hydroxyoctanoyl-CoA <=> trans-Oct-2-enoyl-CoA. Reaction R04746 (Echs1, 105999704, 105999705, Hadha), as in step 18 of module M00087.
12) trans-Oct-2-enoyl-CoA <=> Octanoyl-CoA. Octanoyl-CoA + NADP+ <=> trans-Oct-2-enoyl-CoA + NADPH + H+ (R03776, EC 1.3.1.38). Catalysed by mitochondrial enoyl-[acyl-carrier protein] reductase / trans-2-enoyl-CoA reductase: Mecr.
13) Octanoyl-CoA + Acetyl-CoA <=> 3-Oxodecanoyl-CoA. Reaction R03778 (Acaa2, Hadhb, 106002161), as in step 16 of module M00087.
14) 3-Oxodecanoyl-CoA <=> (S)-Hydroxydecanoyl-CoA. Reaction R04743 (Hadh, 105999704, 105999705, Hadha), as in step 15 of module M00087.
15) (S)-Hydroxydecanoyl-CoA <=> trans-Dec-2-enoyl-CoA. Reaction R04744 (Echs1, 105999704, 105999705, Hadha), as in step 14 of module M00087.
16) trans-Dec-2-enoyl-CoA <=> Decanoyl-CoA. Decanoyl-CoA + NADP+ <=> trans-Dec-2-enoyl-CoA + NADPH + H+ (R04753, EC 1.3.1.38). Catalysed by mitochondrial enoyl-[acyl-carrier protein] reductase / trans-2-enoyl-CoA reductase: Mecr.
17) Decanoyl-CoA + Acetyl-CoA <=> 3-Oxododecanoyl-CoA. Reaction R04742 (Acaa2, Hadhb, 106002161), as in step 12 of module M00087.
18) 3-Oxododecanoyl-CoA <=> (S)-3-Hydroxydodecanoyl-CoA. Reaction R04741 (Hadh, 105999704, 105999705, Hadha), as in step 11 of module M00087.
19) (S)-3-Hydroxydodecanoyl-CoA <=> 2-trans-Dodecenoyl-CoA. Reaction R04170 (Echs1, 105999704, 105999705, Hadha), as in step 10 of module M00087.
20) 2-trans-Dodecenoyl-CoA <=> Lauroyl-CoA. Lauroyl-CoA + NADP+ <=> 2-trans-Dodecenoyl-CoA + NADPH + H+ (R03856, EC 1.3.1.38). Catalysed by mitochondrial enoyl-[acyl-carrier protein] reductase / trans-2-enoyl-CoA reductase: Mecr.
21) Lauroyl-CoA + Acetyl-CoA <=> 3-Oxotetradecanoyl-CoA. Reaction R03858 (Acaa2, Hadhb, 106002161), as in step 8 of module M00087.
22) 3-Oxotetradecanoyl-CoA <=> (S)-3-Hydroxytetradecanoyl-CoA. Reaction R04739 (Hadh, 105999704, 105999705, Hadha), as in step 7 of module M00087.
23) (S)-3-Hydroxytetradecanoyl-CoA <=> trans-Tetradec-2-enoyl-CoA. Reaction R04740 (Echs1, 105999704, 105999705, Hadha), as in step 6 of module M00087.
24) trans-Tetradec-2-enoyl-CoA <=> Tetradecanoyl-CoA. Tetradecanoyl-CoA + NADP+ <=> trans-Tetradec-2-enoyl-CoA + NADPH + H+ (R03989, EC 1.3.1.38). Catalysed by mitochondrial enoyl-[acyl-carrier protein] reductase / trans-2-enoyl-CoA reductase: Mecr.
25) Tetradecanoyl-CoA + Acetyl-CoA <=> 3-Oxopalmitoyl-CoA. Reaction R03991 (Acaa2, Hadhb, 106002161), as in step 4 of module M00087.
26) 3-Oxopalmitoyl-CoA <=> (S)-3-Hydroxyhexadecanoyl-CoA. Reaction R04737 (Hadh, 105999704, 105999705, Hadha), as in step 3 of module M00087.
27) (S)-3-Hydroxyhexadecanoyl-CoA <=> trans-Hexadec-2-enoyl-CoA. Reaction R04738 (Echs1, 105999704, 105999705, Hadha), as in step 2 of module M00087.
28) trans-Hexadec-2-enoyl-CoA <=> Palmitoyl-CoA. Palmitoyl-CoA + NADP+ <=> trans-Hexadec-2-enoyl-CoA + NADPH + H+ (R01278, EC 1.3.1.38). Catalysed by mitochondrial enoyl-[acyl-carrier protein] reductase / trans-2-enoyl-CoA reductase: Mecr.

Cholesterol biosynthesis, FPP => cholesterol (module M00101, complete in this genome)
1) trans,trans-Farnesyl diphosphate <=> Presqualene diphosphate. 2 trans,trans-Farnesyl diphosphate <=> Diphosphate + Presqualene diphosphate (R00702, EC 2.5.1.21). Catalysed by farnesyl-diphosphate farnesyltransferase: Fdft1 (105991597).
2) Presqualene diphosphate <=> Squalene. Presqualene diphosphate + NADPH + H+ <=> Diphosphate + Squalene + NADP+ (R02872, EC 2.5.1.21). Catalysed by farnesyl-diphosphate farnesyltransferase: Fdft1.
3) Squalene <=> (S)-2,3-Epoxysqualene. Squalene + Oxygen + [Reduced NADPH---hemoprotein reductase] <=> (S)-2,3-Epoxysqualene + [Oxidized NADPH---hemoprotein reductase] + H2O (R02874, EC 1.14.14.17). Catalysed by squalene monooxygenase: Sqle (105992349).
4) (S)-2,3-Epoxysqualene <=> Lanosterol (R03199, EC 5.4.99.7). Catalysed by lanosterol synthase: Lss (105998238).
5) Lanosterol <=> 4,4-Dimethyl-5alpha-cholesta-8,14,24-trien-3beta-ol. Lanosterol + 3 [Reduced NADPH---hemoprotein reductase] + 3 Oxygen <=> 4,4-Dimethyl-5alpha-cholesta-8,14,24-trien-3beta-ol + Formate + 3 [Oxidized NADPH---hemoprotein reductase] + 4 H2O (R05640, EC 1.14.14.154). Catalysed by sterol 14alpha-demethylase: 105992921, 105992922.
6) 4,4-Dimethyl-5alpha-cholesta-8,14,24-trien-3beta-ol <=> 14-Demethyllanosterol. 14-Demethyllanosterol + NADP+ <=> 4,4-Dimethyl-5alpha-cholesta-8,14,24-trien-3beta-ol + NADPH + H+ (R05639, EC 1.3.1.70). Catalysed by Delta14-sterol reductase: Tm7sf2 (105989197); Delta14-sterol reductase (lamin-B receptor): Lbr (106001119).
7) 14-Demethyllanosterol <=> 4alpha-Methylzymosterol-4-carboxylate. 14-Demethyllanosterol + 6 Ferrocytochrome b5 + 3 Oxygen + 6 H+ <=> 4alpha-Methylzymosterol-4-carboxylate + 6 Ferricytochrome b5 + 4 H2O (R07509, EC 1.14.18.9). Catalysed by methylsterol monooxygenase: Msmo1 (105991105).
8) 4alpha-Methylzymosterol-4-carboxylate <=> 3-Keto-4-methylzymosterol. 4alpha-Methylzymosterol-4-carboxylate + NADP+ <=> 3-Keto-4-methylzymosterol + NADPH + H+ + CO2 (R07494, EC 1.1.1.170). Catalysed by sterol-4alpha-carboxylate 3-dehydrogenase (decarboxylating): Nsdhl (105992860).
9) 3-Keto-4-methylzymosterol <=> 4alpha-Methylzymosterol. 3-Keto-4-methylzymosterol + NADPH + H+ <=> 4alpha-Methylzymosterol + NADP+ (R07495, EC 1.1.1.270). Catalysed by 17beta-estradiol 17-dehydrogenase / 3beta-hydroxysteroid 3-dehydrogenase: Hsd17b7 (105989680).
10) 4alpha-Methylzymosterol <=> 4alpha-Carboxy-5alpha-cholesta-8,24-dien-3beta-ol. 4alpha-Methylzymosterol + 6 Ferrocytochrome b5 + 3 Oxygen + 6 H+ <=> 4alpha-Carboxy-5alpha-cholesta-8,24-dien-3beta-ol + 6 Ferricytochrome b5 + 4 H2O (R12403, EC 1.14.18.9). Catalysed by methylsterol monooxygenase: Msmo1.
11) 4alpha-Carboxy-5alpha-cholesta-8,24-dien-3beta-ol <=> Zymosterone. 4alpha-Carboxy-5alpha-cholesta-8,24-dien-3beta-ol + NADP+ <=> Zymosterone + NADPH + H+ + CO2 (R12404, EC 1.1.1.170). Catalysed by sterol-4alpha-carboxylate 3-dehydrogenase (decarboxylating): Nsdhl.
12) Zymosterone <=> Zymosterol. Zymosterone + NADPH + H+ <=> Zymosterol + NADP+ (R12405, EC 1.1.1.270). Catalysed by 17beta-estradiol 17-dehydrogenase / 3beta-hydroxysteroid 3-dehydrogenase: Hsd17b7.
13) Zymosterol <=> 5alpha-Cholest-8-en-3beta-ol. Zymosterol + NADPH + H+ <=> 5alpha-Cholest-8-en-3beta-ol + NADP+ (R07498, EC 1.3.1.72). Catalysed by Delta24-sterol reductase: Dhcr24 (105989945).
14) 5alpha-Cholest-8-en-3beta-ol <=> Lathosterol. Lathosterol <=> 5alpha-Cholest-8-en-3beta-ol (R03353, EC 5.3.3.5). Catalysed by cholestenol Delta-isomerase: 105992298, Ebp (105997814).
15) Lathosterol <=> 7-Dehydrocholesterol. Lathosterol + 2 Ferrocytochrome b5 + Oxygen + 2 H+ <=> 7-Dehydrocholesterol + 2 Ferricytochrome b5 + 2 H2O (R07215, EC 1.14.19.20). Catalysed by Delta7-sterol 5-desaturase: Sc5d (105980854).
16) 7-Dehydrocholesterol <=> Cholesterol. Cholesterol + NAD+ <=> 7-Dehydrocholesterol + NADH + H+ (R01451, EC 1.3.1.21). Catalysed by 7-dehydrocholesterol reductase: Dhcr7 (105989128). Alternatively: Cholesterol + NADP+ <=> 7-Dehydrocholesterol + NADPH + H+ (R01456, EC 1.3.1.21). Catalysed by 7-dehydrocholesterol reductase: Dhcr7.

N-glycan precursor biosynthesis (module M00055, complete in this genome)
1) Dolichyl phosphate <=> N-Acetyl-D-glucosaminyldiphosphodolichol. UDP-N-acetyl-alpha-D-glucosamine + Dolichyl phosphate <=> UMP + N-Acetyl-D-glucosaminyldiphosphodolichol (R05969, EC 2.7.8.15). Catalysed by UDP-N-acetylglucosamine--dolichyl-phosphate N-acetylglucosaminephosphotransferase: Dpagt1 (105980865).
2) N-Acetyl-D-glucosaminyldiphosphodolichol <=> N,N'-Chitobiosyldiphosphodolichol. UDP-N-acetyl-D-glucosamine + N-Acetyl-D-glucosaminyldiphosphodolichol <=> UDP + N,N'-Chitobiosyldiphosphodolichol (R05970, EC 2.4.1.141). Catalysed by beta-1,4-N-acetylglucosaminyltransferase: Alg13 (105992788), 106000554; beta-1,4-N-acetylglucosaminyltransferase: Alg14 (105987100).
3) N,N'-Chitobiosyldiphosphodolichol <=> (GlcNAc)2 (Man)1 (PP-Dol)1. GDP-D-mannose + N,N'-Chitobiosyldiphosphodolichol <=> GDP + G00003 (R05972, EC 2.4.1.142). Catalysed by beta-1,4-mannosyltransferase: Alg1 (105982207).
4) (GlcNAc)2 (Man)1 (PP-Dol)1 <=> (GlcNAc)2 (Man)2 (PP-Dol)1. GDP-D-mannose + G00003 <=> GDP + G00004 (R05973, EC 2.4.1.132). Catalysed by alpha-1,3/alpha-1,6-mannosyltransferase: Alg2 (105990835).
5) (GlcNAc)2 (Man)2 (PP-Dol)1 <=> (GlcNAc)2 (Man)3 (PP-Dol)1. GDP-D-mannose + G00004 <=> GDP + G00005 (R06238, EC 2.4.1.257). Catalysed by alpha-1,3/alpha-1,6-mannosyltransferase: Alg2.
6) (GlcNAc)2 (Man)3 (PP-Dol)1 <=> (GlcNAc)2 (Man)4 (PP-Dol)1. G00005 + GDP-D-mannose <=> G10526 + GDP (R06127, EC 2.4.1.131). Catalysed by alpha-1,2-mannosyltransferase: Alg11 (105999747).
7) (GlcNAc)2 (Man)4 (PP-Dol)1 <=> (GlcNAc)2 (Man)5 (PP-Dol)1. G10526 + GDP-D-mannose <=> G00006 + GDP (R06128, EC 2.4.1.131). Catalysed by alpha-1,2-mannosyltransferase: Alg11.
8) (GlcNAc)2 (Man)5 (PP-Dol)1 <=> (GlcNAc)2 (Man)6 (PP-Dol)1. Dolichyl phosphate D-mannose + G00006 <=> Dolichyl phosphate + G10595 (R06258, EC 2.4.1.258). Catalysed by alpha-1,3-mannosyltransferase: Alg3 (105998373).
